# Protein processing in endoplasmic reticulum - Clostridium botulinum A Hall
KEGG pathway cbh04141
Organism: Clostridium botulinum A Hall (Prokaryotes > Bacteria > Clostridia > Clostridium)
The steps and any description are KEGG's general ones. This genome's genes are matched to them by orthology.
Only part of this genome's gene assignments is listed here.
Class: Genetic Information Processing > Folding, sorting and degradation

The endoplasmic reticulum (ER) is a subcellular organelle where proteins are folded with the help of lumenal chaperones. Newly synthesized peptides enter the ER via the sec61 pore and are glycosylated. Correctly folded proteins are packaged into transport vesicles that shuttle them to the Golgi complex. Misfolded proteins are retained within the ER lumen in complex with molecular chaperones. Proteins that are terminally misfolded bind to BiP and are directed toward degradation through the proteasome in a process called ER-associated degradation (ERAD). Accumulation of misfolded proteins in the ER causes ER stress and activates a signaling pathway called the unfolded protein response (UPR). In certain severe situations, however, the protective mechanisms activated by the UPR are not sufficient to restore normal ER function and cells die by apoptosis.

Genes:
* hsp90 (CLC_1931): molecular chaperone HtpG [K04079]
* CLC_1703: heat shock protein [K13993]
